Vitamin B6 metabolism in Mycobacterium indicus pranii MTCC 9506
Subsystem of Path2Models BMID000000142069, a genome-scale metabolic model of Mycobacterium indicus pranii MTCC 9506. It holds 8 reactions and 6 genes.
The model assigns no subsystems; reactions are grouped by the KEGG pathway of their KEGG reaction, so a group may be only a fragment of its pathway. Arrows are two-way because the pipeline did not curate directions.

- H2O + dioxygen + pyridoxaminium(1+) ⇌ NH4(+) + hydrogen peroxide + pyridoxal in the intracellular. Pyridoxamine:oxygen oxidoreductase (deaminating) (EC 1.4.3.5), encoded by MIP_01485.
- H2O + pyridoxamine 5'-phosphate(1-) + dioxygen ⇌ NH4(+) + pyridoxal 5'-phosphate + hydrogen peroxide in the intracellular. Pyridoxamine-5'-phosphate:oxygen oxidoreductase (deaminating) (EC 1.4.3.5), encoded by MIP_01485.
- H(+) + pyridoxal 5'-phosphate + 3 H2O + L-glutamate + phosphate ⇌ D-ribulose 5-phosphate(2-) + L-glutamine zwitterion + D-glyceraldehyde 3-phosphate in the intracellular. Pyridoxal 5-phosphate synthase (EC 4.3.3.6), encoded by MIP_04994 or MIP_04996.
- dioxygen + pyridoxine 5'-phosphate(2-) ⇌ pyridoxal 5'-phosphate + hydrogen peroxide in the intracellular. Pyridoxine 5-phosphate:oxygen oxidoreductase (EC 1.4.3.5), encoded by MIP_01485.
- dioxygen + pyridoxine ⇌ hydrogen peroxide + pyridoxal in the intracellular. Pyridoxine:oxygen oxidoreductase (deaminating) (EC 1.1.3.12, 1.4.3.5), encoded by MIP_01485.
- H(+) + pyridoxal + NADPH ⇌ pyridoxine + NADP(+) in the intracellular. Pyridoxine:NADP+ 4-oxidoreductase (EC 1.1.1.65), encoded by MIP_01485.
- H2O + 4-(phosphonooxy)-L-threonine ⇌ 4-hydroxy-L-threonine + phosphate in the intracellular. O-Phospho-4-hydroxy-L-threonine phospho-lyase (adding water) (EC 4.2.3.1), encoded by MIP_02164 or MIP_04209.
- 2-oxoglutarate + 4-(phosphonooxy)-L-threonine ⇌ (R)-3-hydroxy-2-oxo-4-(phosphonatoooxy)butanoate + L-glutamate in the intracellular. O-Phospho-4-hydroxy-L-threonine:2-oxoglutarate aminotransferase (EC 2.6.1.52), encoded by MIP_01478.